Path2Models BMID000000140269: Synthesis and degradation of ketone bodies
Organism: Pongo abelii
5 reactions and 9 genes.
The model assigns no subsystems; reactions are grouped by the KEGG pathway of their KEGG reaction, so a group may be only a fragment of its pathway. Arrows are two-way because the pipeline did not curate directions.

reaction | equation | compartment | EC | gene rule | PMID
(R)-3-Hydroxybutanoate:NAD+ oxidoreductase | (R)-3-hydroxybutanoate + NAD(+) <=> H(+) + NADH(2-) + acetoacetate | intracellular | 1.1.1.30 | BDH2 or BDH1 | -
(S)-3-hydroxy-3-methylglutaryl-CoA acetoacetate-lyase (acetyl-CoA-forming) | acetoacetate + acetyl-CoA(4-) <=> (3S)-3-hydroxy-3-methylglutaryl-CoA(5-) | intracellular | 4.1.3.4 | HMGCL | -
acetyl-CoA:acetoacetyl-CoA C-acetyltransferase (thioester-hydrolysing, carboxymethyl-forming) | H(+) + CoA + (3S)-3-hydroxy-3-methylglutaryl-CoA(5-) <=> acetoacetyl-CoA(4-) + H2O + acetyl-CoA(4-) | intracellular | 2.3.3.10, 4.1.3.5 | HMGCS1 or HMGCS2 | -
Acetyl-CoA:acetyl-CoA C-acetyltransferase | CoA + acetoacetyl-CoA(4-) <=> 2 acetyl-CoA(4-) | intracellular | 2.3.1.16, 2.3.1.9 | ACAT2 or ACAT1 | -
succinyl-CoA:acetoacetate CoA-transferase | acetoacetate + succinyl-CoA(5-) <=> acetoacetyl-CoA(4-) + succinate(2-) | intracellular | 2.8.3.5 | OXCT1 or LOC100443574 | -

Genes: ACAT2, ACAT1, HMGCS1, HMGCS2, HMGCL, BDH2, BDH1, OXCT1, LOC100443574